AGORA2 Escherichia coli EC1870: Aminobenzoate degradation
Organism: Escherichia coli EC1870
4 reactions and 7 genes.

1. 4 hydroxybenzoate carboxy lyase phenol forming (4HBZCL)
   4-hydroxybenzoate + proton ⇌ Carbon dioxide + Phenol  (cytosol)
   Genes: BE41_RS26745

2. 4-Nitrophenyl phosphate phosphohydrolase (4NTPPH2), EC 3.1.3.1, 3.1.3.2, 3.1.3.41
   4-nitrophenyl phosphate(2-) + Water → proton + hydrogenphosphate + 4-Hydroxynitrobenzene, p-Nitrophenol  (cytosol)
   Genes: (BE41_RS01885 or WP_001301493.1) or (WP_000114286.1 or WP_000985542.1)

3. ATP:anthranilate N-adenylyltransferase (AAT)
   anthranilate + ATP ⇌ N-Adenylylanthranilate + Diphosphate  (cytosol)
   Genes: BE41_RS28835

4. Acylamide aminohydrolase (BZAMAH), EC 3.5.1.4
   Benzamide + Water → benzoate + Ammonium  (cytosol)
   Genes: BE41_RS00895